One subsystem of AGORA 1.03 Methyloversatilis universalis FAM5, a genome-scale metabolic model of Methyloversatilis universalis FAM5: 11 reactions and 10 genes.

reaction | equation | compartment | EC | gene rule | PMID
adenylsuccinate lyase | N6-(1,2-Dicarboxyethyl)-AMP <=> AMP + Fumarate | cytosol | 4.3.2.2 | 1000565.3.peg.131 | -
adenylosuccinate lyase | (S)-2-[5-Amino-1-(5-phospho-D-ribosyl)imidazole-4-carboxamido]succinate <=> 5-Amino-1-(5-Phospho-D-ribosyl)imidazole-4-carboxamide + Fumarate | cytosol | 4.3.2.2 | 1000565.3.peg.131 | -
Phosphoribosylaminoimidazolecarboxamide Formyltransferase | 10-Formyltetrahydrofolate + 5-Amino-1-(5-Phospho-D-ribosyl)imidazole-4-carboxamide <=> 5-Formamido-1-(5-phospho-D-ribosyl)imidazole-4-carboxamide + 5,6,7,8-Tetrahydrofolate | cytosol | 2.1.2.3 | 1000565.3.peg.3627 | -
IMP Cyclohydrolase | Water + IMP <=> 5-Formamido-1-(5-phospho-D-ribosyl)imidazole-4-carboxamide | cytosol | 2.1.2.3, 3.5.4.10 | 1000565.3.peg.3627 | -
Glutamine Phosphoribosyldiphosphate Amidotransferase | L-glutamine + Water + 5-Phospho-alpha-D-ribose 1-diphosphate => L-glutamate(1-) + Diphosphate + 5-Phospho-beta-D-ribosylamine | cytosol | 2.4.2.14 | 1000565.3.peg.2505 | -
phosphoribosylglycinamide synthetase | ATP + Glycine + 5-Phospho-beta-D-ribosylamine => ADP + N1-(5-Phospho-D-ribosyl)glycinamide + proton + hydrogenphosphate | cytosol | - | 1000565.3.peg.3626 | -
phosphoribosylglycinamide formyltransferase, irreversible | 10-Formyltetrahydrofolate + N1-(5-Phospho-D-ribosyl)glycinamide => N2-Formyl-N1-(5-phospho-D-ribosyl)glycinamide + proton + 5,6,7,8-Tetrahydrofolate | cytosol | - | 1000565.3.peg.2390 | -
Phosphoribosylformylglycinamidine Synthase | ATP + N2-Formyl-N1-(5-phospho-D-ribosyl)glycinamide + L-glutamine + Water => ADP + 2-(Formamido)-N1-(5-phospho-D-ribosyl)acetamidine + L-glutamate(1-) + proton + hydrogenphosphate | cytosol | 6.3.5.3 | 1000565.3.peg.590 | -
phosphoribosylaminoimidazole synthase | ATP + 2-(Formamido)-N1-(5-phospho-D-ribosyl)acetamidine => ADP + 5-amino-1-(5-phospho-D-ribosyl)imidazole + 2 proton + hydrogenphosphate | cytosol | 6.3.3.1 | 1000565.3.peg.1755 | -
Phosphoribosylaminoimidazole carboxylase | 5-amino-1-(5-phospho-D-ribosyl)imidazole + ATP + Bicarbonate => 5-amino-1-(5-phospho-D-ribosyl)imidazole-4-carboxylate + ADP + proton + hydrogenphosphate | cytosol | - | 1000565.3.peg.963 or 1000565.3.peg.964 | -
phosphoribosylaminoimidazolesuccinocarboxamide synthase | 5-amino-1-(5-phospho-D-ribosyl)imidazole-4-carboxylate + L-aspartate(1-) + ATP => (S)-2-[5-Amino-1-(5-phospho-D-ribosyl)imidazole-4-carboxamido]succinate + ADP + proton + hydrogenphosphate | cytosol | 6.3.2.6 | 1000565.3.peg.2209 | -

Genes: 1000565.3.peg.131, 1000565.3.peg.3627, 1000565.3.peg.963, 1000565.3.peg.964, 1000565.3.peg.2390, 1000565.3.peg.2505, 1000565.3.peg.3626, 1000565.3.peg.1755, 1000565.3.peg.2209, 1000565.3.peg.590

Subsystem: Purine synthesis